Pathway: Sulfur cycle - Acidihalobacter prosperus
KEGG pathway aprs01320
Organism: Acidihalobacter prosperus (Prokaryotes > Bacteria > other Gammaproteobacteria > Acidihalobacter)
Derived from the reference map by orthology, which does not show that the pathway is active here.
Class: Pathway map

Assimilatory sulfate reduction, sulfate => H2S (module M00176, complete in this genome):
Step 1: Sulfate => Adenylyl sulfate. ATP + Sulfate <=> Diphosphate + Adenylyl sulfate (R00529, EC 2.7.7.4). Catalysed by bifunctional enzyme CysN/CysC: BI364_07475; sulfate adenylyltransferase subunit 2: BI364_07470; sulfate adenylyltransferase: BI364_05155, BI364_05185.
Step 2: Adenylyl sulfate => 3'-Phosphoadenylyl sulfate. ATP + Adenylyl sulfate <=> ADP + 3'-Phosphoadenylyl sulfate (R00509, EC 2.7.1.25). Catalysed by bifunctional enzyme CysN/CysC: BI364_07475.
Step 3: 3'-Phosphoadenylyl sulfate => Sulfite. Thioredoxin + 3'-Phosphoadenylyl sulfate <=> Thioredoxin disulfide + Sulfite + Adenosine 3',5'-bisphosphate (R02021, EC 1.8.4.8). Catalysed by phosphoadenosine phosphosulfate reductase: BI364_05130, BI364_07445.
Step 4: Sulfite => Hydrogen sulfide. Hydrogen sulfide + 3 NADP+ + 3 H2O <=> Sulfite + 3 NADPH + 3 H+ (R00858, EC 1.8.1.2). Catalysed by sulfite reductase (NADPH) flavoprotein alpha-component: BI364_05135; sulfite reductase (NADPH) hemoprotein beta-component: BI364_05140, BI364_07455.

Further reactions:
  Thiosulfate => Sulfate. Thiosulfate + 5 H2O + 8 Ferricytochrome c <=> 2 Sulfate + 8 Ferrocytochrome c + 10 H+ (R10151). Catalysed by L-cysteine S-thiosulfotransferase: BI364_00480, BI364_11030; L-cysteine S-thiosulfotransferase: BI364_11035, BI364_13835; S-sulfosulfanyl-L-cysteine sulfohydrolase: BI364_03825; sulfur-oxidizing protein SoxY: BI364_13840; sulfur-oxidizing protein SoxZ: BI364_13845.

Other genes on the map:
  BI364_10470: hypothetical protein [K05908; EC 1.8.5.2]

Modules complete in this genome:
  Assimilatory sulfate reduction, sulfate => H2S (M00176)
  Sulfur oxidation, SOX system, thiosulfate => sulfate (M00595)
